One subsystem of reduced_model_S40 (LewisLabUCSD/iCHO3K), a genome-scale metabolic model of an organism or community that the file does not name: 37 reactions and 42 genes.

- H+ + NADH + 3,4-dihydroxymandelaldehyde ⇌ NAD+ + 3,4-dihydroxyphenylethyleneglycol in the cytosol. 3,4-Dihydroxyphenylethyleneglycol:NAD+ oxidoreductase (EC 1.1.1.1), encoded by LOC100760081 or LOC100767633 or Adh5 or LOC100759594 or LOC100767061 or Adh7.
- h2o + NADP+ + 3,4-dihydroxymandelaldehyde ⇌ 2 H+ + NADPH + 3,4-dihydroxymandelate in the cytosol. 3,4-Dihydroxymandelaldehyde:NADP+ oxidoreductase (EC 1.2.1.5), encoded by Aldh3b2 or LOC100755596 or LOC100756470 or LOC100757371.
- H+ + 3,4-dihydroxy-l-phenylalanine; L-Dopa → co2 + dopaminium(1+) in the cytosol. 3-Hydroxy-L-tyrosine carboxy-lyase (EC 4.1.1.28), encoded by Ddc.
- h2o + o2 + dopaminium(1+) → ammonium + hydrogen peroxide + 3,4-dihydroxyphenylacetaldehyde in the cytosol. 4-(2-Aminoethyl)-1,2-benzenediol:oxygen oxidoreductase(deaminating)(flavin-containing) (EC 1.4.3.21, 1.4.3.4, 1.4.9.2), encoded by Aoc3 or LOC100771382 or Aoc2 or Maob or LOC100760815.
- h2o + NAD+ + 3,4-dihydroxyphenylacetaldehyde → 2 H+ + NADH + 3-4-dihydroxyphenylacetate in the cytosol. 3,4-Dihydroxyphenylacetaldehyde:NAD+ oxidoreductase, encoded by Aldh1a3 or Aldh3b2 or LOC100756470 or LOC100757371 or LOC100755596.
- s-adenosyl-l-methionine + 3-4-dihydroxyphenylacetate → H+ + s-adenosyl-l-homocysteine + homovanillate in the cytosol. 3,4-Dihydroxyphenylacetate:amet O-methyltransferase (EC 2.1.1.6), encoded by Comt.
- h2o + NAD+ + 3-methoxy-4-hydroxyphenylacetaldehyde ⇌ 2 H+ + NADH + homovanillate in the cytosol. 3-Methoxy-4-hydroxyphenylacetaldehyde:NAD+ oxidoreductase (EC 1.2.1.5), encoded by Aldh1a3 or Aldh3b2 or LOC100756470 or LOC100757371 or LOC100755596.
- H+ + NADPH + 3,4-dihydroxyphenylacetaldehyde → NADP+ + 3,4-dihydroxyphenylethanol in the cytosol. 3, 4-Dihydroxyphenylethanol:NADP+ Reductase, encoded by Akr1a1.
- H+ + o2 + dopaminium(1+) + l-ascorbate → h2o + norepinephrine + dehydroascorbate in the cytosol. dopamine beta-monooxygenase (EC 1.14.17.1), encoded by Moxd1 or Dbh.
- s-adenosyl-l-methionine + norepinephrine → H+ + s-adenosyl-l-homocysteine + adrenaline in the cytosol. noradrenaline N-methyltransferase (EC 2.1.1.28), encoded by Pnmt.
- s-adenosyl-l-methionine + adrenaline → H+ + s-adenosyl-l-homocysteine + metanephrine in the cytosol. S-Adenosyl-L-methionine:catechol O-methyltransferase (EC 2.1.1.6), encoded by Comtd1.
- s-adenosyl-l-methionine + norepinephrine → H+ + s-adenosyl-l-homocysteine + l-normetanephrine in the cytosol. S-Adenosyl-L-methionine:catechol O-methyltransferase (EC 2.1.1.6), encoded by Comt or Comtd1.
- h2o + o2 + l-normetanephrine → ammonium + hydrogen peroxide + 3-methoxy-4-hydroxyphenylglycolaldehyde in the cytosol. monoamine oxidase (L-Normetanephrine) (EC 1.4.3.4), encoded by LOC100760815 or Maob.
- h2o + NAD+ + 3-methoxy-4-hydroxyphenylglycolaldehyde → 2 H+ + NADH + 3-methoxy-4-hydroxymandelate in the cytosol. 3-Methoxy-4-hydroxyphenylglycolaldehyde:NAD+ oxidoreductase (EC 1.2.1.5), encoded by Aldh1a3 or Aldh3b2 or LOC100756470 or LOC100757371 or LOC100755596.
- s-adenosyl-l-methionine + dopaminium(1+) → H+ + s-adenosyl-l-homocysteine + 3-methoxytyramine in the cytosol. Dopamine:amet O-methyltransferase (EC 2.1.1.6), encoded by Comt.
- h2o + o2 + 3-methoxytyramine → ammonium + hydrogen peroxide + 3-methoxy-4-hydroxyphenylacetaldehyde in the cytosol. 3-Methoxytyramine:oxygen oxidoreductase (deaminating) (EC 1.4.3.4), encoded by LOC100760815 or Maob.
- hydrogen peroxide + dopaminium(1+) ⇌ 2 h2o + dopamine o-quinone in the cytosol. RE3095, encoded by Tpo or Prdx6.
- reduced glutathione + dopamine o-quinone ⇌ 5-s-glutathionyl-dopamine in the cytosol. RE2296, encoded by LOC100750644.
- udp-d-glucuronate + dopaminium(1+) → H+ + udp c9h11n2o12p2 + dopamine-4-o-glucuronide in the cytosol. Dopamine 4-O-Glucuronidation, encoded by (Chpf and Chsy1) or Chsy3 or Csgalnact2 or Csgalnact1.
- udp-d-glucuronate + dopaminium(1+) → H+ + udp c9h11n2o12p2 + dopamine-3-o-glucuronide in the cytosol. Dopamine 3-O-Glucuronidation, encoded by (Chsy1 and Chpf) or (Chsy3 and Chpf) or Csgalnact1 or Csgalnact2.
- h2o + 5-s-glutathionyl-l-dopa ⇌ l-glutamate(1-) + 5-s-cysteinylglycine dopa in the extracellular space. Gamma-Glutamyltransferase, encoded by Ggt5.
- h2o + o2 + methylamine → ammonium + hydrogen peroxide + formaldehyde in the cytosol. Methylamine oxidase (EC 1.4.3.21, 1.4.3.6), encoded by Aoc3 or LOC100763954 or Aoc2 or LOC100771382.
- NAD+ + reduced glutathione + formaldehyde ⇌ H+ + NADH + s-formylglutathione in the cytosol. formaldehyde dehydrogenase (EC 1.1.1.284, 1.2.1.1), encoded by Adh5.
- h2o + s-formylglutathione → H+ + reduced glutathione + formate in the cytosol. S-Formylglutathione hydralase, encoded by Esd.
- reduced glutathione + l-dopaquinone ⇌ 5-s-glutathionyl-l-dopa in the cytosol. RE1916, encoded by LOC100750644.
- o2 + 2 5,6-Dihydroxyindole → 2 h2o + 2 indole-5,6-quinone in the cytosol. 5, 6-Dihydroxyindole:Oxygen Oxidoreductase, encoded by LOC100752294.
- 2-oxoglutarate + l-tyrosine ⇌ l-glutamate(1-) + 3-(4-hydroxyphenyl)pyruvate in the cytosol. tyrosine transaminase (EC 2.6.1.1, 2.6.1.5, 2.6.1.57), encoded by Got1 or Tat.
- o2 + 3-(4-hydroxyphenyl)pyruvate → co2 + homogentisate c8h7o4 in the cytosol. 4-Hydroxyphenylpyruvate:oxygen oxidoreductase (EC 1.13.11.27), encoded by Hpd.
- o2 + homogentisate c8h7o4 → H+ + 4 maleylacetoacetate c8h6o6 in the cytosol. Homogentisate:oxygen 1,2-oxidoreductase (decyclizing) (EC 1.13.11.5), encoded by Hgd.
- 4 maleylacetoacetate c8h6o6 → 4 fumarylacetoacetate c8h6o6 in the cytosol. Maleylacetoacetate Isomerase (EC 5.2.1.2), encoded by Gstz1.
- h2o + 4 fumarylacetoacetate c8h6o6 → fumarate + H+ + acetoacetate in the cytosol. fumarylacetoacetase (EC 3.7.1.2), encoded by Fah.
- 2-oxoglutarate + l-tyrosine ⇌ l-glutamate(1-) + 3-(4-hydroxyphenyl)pyruvate in the mitochondrion. tyrosine transaminase, mitochondrial, encoded by Tat or Got2.
- 3-iodo-l-tyrosine + iodine c → H+ + iodide + 3,5-diiodo-l-tyrosine in the cytosol. Iodide:hydrogen-peroxide oxidoreductase 2 (EC 1.11.1.8), encoded by Tpo.
- hydrogen peroxide + 3-iodo-l-tyrosine + 3,5-diiodo-l-tyrosine → 2 h2o + 2-aminoacrylate + triiodothyronine in the cytosol. Iodide:hydrogen-peroxide oxidoreductase 3 (EC 1.11.1.8), encoded by Tpo.
- hydrogen peroxide + 2 3,5-diiodo-l-tyrosine → 2 h2o + 2-aminoacrylate + l-thyroxine in the cytosol. Iodide:hydrogen-peroxide oxidoreductase 4 (EC 1.11.1.8), encoded by Tpo.
- 2 H+ + hydrogen peroxide + 2 iodide → 2 h2o + iodine c in the cytosol. thyroid peroxidase (EC 1.11.1.8), encoded by Tpo.
- l-tyrosine + iodine c → H+ + iodide + 3-iodo-l-tyrosine in the cytosol. Iodide:hydrogen-peroxide oxidoreductase (EC 1.11.1.8), encoded by Tpo.

Genes: LOC100760081, LOC100767633, Adh5, LOC100759594, LOC100767061, Adh7, Comt, Aldh1a3, Aldh3b2, LOC100756470, LOC100757371, LOC100755596, Hpd, Ddc, LOC100760815, Maob, Aoc3, LOC100771382, Aoc2, Moxd1, Dbh, Fah, Ggt5, Hgd, Tpo, Gstz1, LOC100763954, Pnmt, LOC100750644, Prdx6, Comtd1, Esd, LOC100752294, Got1, Tat, Got2, Chpf, Chsy1, Chsy3, Csgalnact2, Csgalnact1, Akr1a1

Subsystem: TYROSINE METABOLISM